One subsystem of Lactobacillus brevis TMW 1.313 (Tjmoutinho/Lactobacillus), a genome-scale metabolic model of Levilactobacillus brevis: 7 reactions and 13 genes.
The model file names no subsystems; reactions are grouped by the subsystem or pathway that their identifiers have in BiGG, VMH, KEGG or MetaCyc, so a group may be only a fragment of its pathway.

1. (R)-Lactate:ferricytochrome-c 2-oxidoreductase, EC 1.1.2.4
   2 Cytochrome c3+ + D-Lactate <-> Pyruvate + 2 H+ + 2 Cytochrome c2+  (cytosol)
   Genes: 1580__SBML_DOT4SBML_DOT__peg_._1746 or 1580__SBML_DOT4SBML_DOT__peg_._647

2. Pyruvate:oxygen 2-oxidoreductase (phosphorylating), EC 1.2.3.3
   O2 + Phosphate + Pyruvate + H+ -> CO2 + H2O2 + Acetylphosphate  (cytosol)
   Genes: 1580__SBML_DOT4SBML_DOT__peg_._54 or 1580__SBML_DOT4SBML_DOT__peg_._55

3. diphosphate:acetate phosphotransferase, EC 2.7.2.12
   PPi + Acetate <-> Phosphate + Acetylphosphate  (cytosol)
   Genes: 1580__SBML_DOT4SBML_DOT__peg_._213 or 1580__SBML_DOT4SBML_DOT__peg_._2597

4. (R)-Lactate:NAD+ oxidoreductase, EC 1.1.1.28
   NAD + D-Lactate <-> NADH + Pyruvate + H+  (cytosol)
   Genes: (1580__SBML_DOT4SBML_DOT__peg_._1746 or 1580__SBML_DOT4SBML_DOT__peg_._647) or (1580__SBML_DOT4SBML_DOT__peg_._1746 or 1580__SBML_DOT4SBML_DOT__peg_._647)

5. (S)-Lactate:ferricytochrome-c 2-oxidoreductase, EC 1.1.2.3
   2 Cytochrome c3+ + L-Lactate <-> Pyruvate + 2 H+ + 2 Cytochrome c2+  (cytosol)
   Genes: 1580__SBML_DOT4SBML_DOT__peg_._1060 or 1580__SBML_DOT4SBML_DOT__peg_._1677 or 1580__SBML_DOT4SBML_DOT__peg_._1678

6. oxaloacetate carboxy-lyase (pyruvate-forming), EC 1.1.1.38, 1.1.1.40, 4.1.1.112
   Oxaloacetate + H+ -> CO2 + Pyruvate  (cytosol)
   Genes: 1580__SBML_DOT4SBML_DOT__peg_._1968 or 1580__SBML_DOT4SBML_DOT__peg_._1969 or 1580__SBML_DOT4SBML_DOT__peg_._1970

7. (S)-malate:NAD+ oxidoreductase (decarboxylating), EC 1.1.1.38, 1.1.1.39
   NAD + L-Malate -> NADH + CO2 + Pyruvate  (cytosol)
   Genes: 1580__SBML_DOT4SBML_DOT__peg_._208

Subsystem: Pyruvate metabolism